# Metabolic pathways - Stutzerimonas stutzeri DSM 4166 (part 2 of 9)
KEGG pathway psr01100
Organism: Stutzerimonas stutzeri DSM 4166 (Prokaryotes > Bacteria > other Gammaproteobacteria > Stutzerimonas)
Genes are placed on KEGG's reference pathway by orthology. The organism may not use every step.

Valine/isoleucine biosynthesis, pyruvate => valine / 2-oxobutanoate => isoleucine (module M00019, complete in this genome)
(1) Pyruvate <=> (S)-2-Acetolactate. (S)-2-Acetolactate + CO2 <=> 2 Pyruvate (R00226, EC 2.2.1.6). Catalysed by acetolactate synthase I/II/III large subunit: ilvI (PSTAA_3421); acetolactate synthase I/III small subunit: ilvH (PSTAA_3420).
(2) (S)-2-Acetolactate <=> 3-Hydroxy-3-methyl-2-oxobutanoic acid (R05071, EC 1.1.1.86). Catalysed by ketol-acid reductoisomerase: ilvC (PSTAA_3419).
(3) 3-Hydroxy-3-methyl-2-oxobutanoic acid => (R)-2,3-Dihydroxy-3-methylbutanoate. (R)-2,3-Dihydroxy-3-methylbutanoate + NADP+ <=> 3-Hydroxy-3-methyl-2-oxobutanoic acid + NADPH + H+ (R04440, EC 1.1.1.86). Catalysed by ketol-acid reductoisomerase: ilvC.
- Alternative to steps 2-3: (S)-2-Acetolactate => (R)-2,3-Dihydroxy-3-methylbutanoate. (R)-2,3-Dihydroxy-3-methylbutanoate + NADP+ <=> (S)-2-Acetolactate + NADPH + H+ (R04439, EC 1.1.1.86). Catalysed by ketol-acid reductoisomerase: ilvC.
(4) (R)-2,3-Dihydroxy-3-methylbutanoate <=> 3-Methyl-2-oxobutanoic acid. (R)-2,3-Dihydroxy-3-methylbutanoate <=> 3-Methyl-2-oxobutanoic acid + H2O (R04441, EC 4.2.1.9). Catalysed by dihydroxy-acid dehydratase: ilvD (PSTAA_4163).
(5) 3-Methyl-2-oxobutanoic acid <=> L-Valine. L-Valine + 2-Oxoglutarate <=> 3-Methyl-2-oxobutanoic acid + L-Glutamate (R01214, EC 2.6.1.42). Catalysed by branched-chain amino acid aminotransferase: ilvE (PSTAA_3944).
(6) New starting compound: 2-Oxobutanoate <=> (S)-2-Aceto-2-hydroxybutanoate. Pyruvate + 2-Oxobutanoate <=> (S)-2-Aceto-2-hydroxybutanoate + CO2 (R08648, EC 2.2.1.6). Catalysed by acetolactate synthase I/II/III large subunit: ilvI; acetolactate synthase I/III small subunit: ilvH.
(7) (S)-2-Aceto-2-hydroxybutanoate <=> (R)-3-Hydroxy-3-methyl-2-oxopentanoate (R05069, EC 1.1.1.86). Catalysed by ketol-acid reductoisomerase: ilvC.
(8) (R)-3-Hydroxy-3-methyl-2-oxopentanoate => (R)-2,3-Dihydroxy-3-methylpentanoate. (R)-2,3-Dihydroxy-3-methylpentanoate + NADP+ <=> (R)-3-Hydroxy-3-methyl-2-oxopentanoate + NADPH + H+ (R05068, EC 1.1.1.86). Catalysed by ketol-acid reductoisomerase: ilvC.
(9) (R)-2,3-Dihydroxy-3-methylpentanoate <=> (S)-3-Methyl-2-oxopentanoic acid. (R)-2,3-Dihydroxy-3-methylpentanoate <=> (S)-3-Methyl-2-oxopentanoic acid + H2O (R05070, EC 4.2.1.9). Catalysed by dihydroxy-acid dehydratase: ilvD.
(10) (S)-3-Methyl-2-oxopentanoic acid <=> L-Isoleucine. L-Isoleucine + 2-Oxoglutarate <=> (S)-3-Methyl-2-oxopentanoic acid + L-Glutamate (R02199, EC 2.6.1.42). Catalysed by branched-chain amino acid aminotransferase: ilvE.

Heme biosynthesis, plants and bacteria, glutamate => heme (module M00121, complete in this genome)
(1) L-Glutamate <=> L-Glutamyl-tRNA(Glu). tRNA(Glu) + L-Glutamate + ATP <=> L-Glutamyl-tRNA(Glu) + Diphosphate + AMP (R05578, EC 6.1.1.17). Catalysed by glutamyl-tRNA synthetase: gltX (PSTAA_3159).
(2) L-Glutamyl-tRNA(Glu) <=> (S)-4-Amino-5-oxopentanoate. L-Glutamyl-tRNA(Glu) + NADPH + H+ <=> (S)-4-Amino-5-oxopentanoate + tRNA(Glu) + NADP+ (R04109, EC 1.2.1.70). Catalysed by glutamyl-tRNA reductase: hemA (PSTAA_3349).
(3) (S)-4-Amino-5-oxopentanoate <=> 5-Aminolevulinate. 5-Aminolevulinate <=> (S)-4-Amino-5-oxopentanoate (R02272, EC 5.4.3.8). Catalysed by glutamate-1-semialdehyde 2,1-aminomutase: hemL (PSTAA_3841).
(4) 5-Aminolevulinate <=> Porphobilinogen. 2 5-Aminolevulinate <=> Porphobilinogen + 2 H2O (R00036, EC 4.2.1.24). Catalysed by porphobilinogen synthase: hemB (PSTAA_0594).
(5) Porphobilinogen <=> Hydroxymethylbilane. 4 Porphobilinogen + H2O <=> Hydroxymethylbilane + 4 Ammonia (R00084, EC 2.5.1.61). Catalysed by hydroxymethylbilane synthase: hemC (PSTAA_0578).
(6) Hydroxymethylbilane <=> Uroporphyrinogen III. Hydroxymethylbilane <=> Uroporphyrinogen III + H2O (R03165, EC 4.2.1.75). Catalysed by uroporphyrinogen-III synthase: hemD (PSTAA_0579).
(7) Uroporphyrinogen III <=> Coproporphyrinogen III. Uroporphyrinogen III <=> Coproporphyrinogen III + 4 CO2 (R03197, EC 4.1.1.37). Catalysed by uroporphyrinogen decarboxylase: hemE (PSTAA_0619).
(8) Coproporphyrinogen III <=> Protoporphyrinogen IX. Coproporphyrinogen III + Oxygen <=> Protoporphyrinogen IX + 2 CO2 + 2 H2O (R03220, EC 1.3.3.3). Catalysed by coproporphyrinogen III oxidase: hemF (PSTAA_0027). Alternatively: Coproporphyrinogen III + 2 S-Adenosyl-L-methionine <=> Protoporphyrinogen IX + 2 CO2 + 2 L-Methionine + 2 5'-Deoxyadenosine (R06895, EC 1.3.98.3). Catalysed by oxygen-independent coproporphyrinogen III oxidase: PSTAA_1857, PSTAA_1985, PSTAA_2141.
(9) Protoporphyrinogen IX <=> Protoporphyrin. Protoporphyrinogen IX + 3 Acceptor <=> Protoporphyrin + 3 Reduced acceptor (R12605, EC 1.3.99.-). Catalysed by protoporphyrinogen IX oxidase: PSTAA_0693, PSTAA_1882.
(10) Protoporphyrin <=> Heme. Protoporphyrin + Fe2+ <=> Heme + 2 H+ (R00310, EC 4.98.1.1). Catalysed by protoporphyrin/coproporphyrin ferrochelatase: hemH (PSTAA_1996).

Glycolysis (Embden-Meyerhof pathway), glucose => pyruvate (module M00001, complete in this genome)
(1) alpha-D-Glucose <=> alpha-D-Glucose 6-phosphate. ATP + alpha-D-Glucose <=> ADP + alpha-D-Glucose 6-phosphate (R01786, EC 2.7.1.2). Catalysed by glucokinase: glk-1 (PSTAA_2551), glk-2 (PSTAA_3595).
(2) alpha-D-Glucose 6-phosphate <=> D-Fructose 6-phosphate (R13199, EC 5.3.1.9). Catalysed by glucose-6-phosphate isomerase: pgi (PSTAA_3462).
(3) D-Fructose 6-phosphate <=> D-Fructose 1,6-bisphosphate. ATP + D-Fructose 6-phosphate <=> ADP + D-Fructose 1,6-bisphosphate (R00756, EC 2.7.1.11). Catalysed by 6-phosphofructokinase 2: PSTAA_2513.
(4) D-Fructose 1,6-bisphosphate <=> Glycerone phosphate + D-Glyceraldehyde 3-phosphate (R01068, EC 4.1.2.13). Catalysed by fructose-bisphosphate aldolase, class II: fda (PSTAA_4066).
(5) Glycerone phosphate <=> D-Glyceraldehyde 3-phosphate. D-Glyceraldehyde 3-phosphate <=> Glycerone phosphate (R01015, EC 5.3.1.1). Catalysed by triosephosphate isomerase (TIM): tpiA (PSTAA_3479).
(6) D-Glyceraldehyde 3-phosphate <=> 3-Phospho-D-glyceroyl phosphate. D-Glyceraldehyde 3-phosphate + Orthophosphate + NAD+ <=> 3-Phospho-D-glyceroyl phosphate + NADH + H+ (R01061, EC 1.2.1.12). Catalysed by glyceraldehyde 3-phosphate dehydrogenase (phosphorylating): PSTAA_0545, gap-2 (PSTAA_2777).
(7) 3-Phospho-D-glyceroyl phosphate <=> 3-Phospho-D-glycerate. ATP + 3-Phospho-D-glycerate <=> ADP + 3-Phospho-D-glyceroyl phosphate (R01512, EC 2.7.2.3). Catalysed by phosphoglycerate kinase: pgk (PSTAA_4069).
(8) 3-Phospho-D-glycerate <=> 2-Phospho-D-glycerate. 2-Phospho-D-glycerate <=> 3-Phospho-D-glycerate (R01518, EC 5.4.2.12). Catalysed by 2,3-bisphosphoglycerate-independent phosphoglycerate mutase: gpmA (PSTAA_4232).
(9) 2-Phospho-D-glycerate <=> Phosphoenolpyruvate. 2-Phospho-D-glycerate <=> Phosphoenolpyruvate + H2O (R00658, EC 4.2.1.11). Catalysed by enolase 1/2/3: eno (PSTAA_1580).
(10) Phosphoenolpyruvate <=> Pyruvate. ATP + Pyruvate <=> ADP + Phosphoenolpyruvate (R00200, EC 2.7.1.40). Catalysed by pyruvate kinase: pykA (PSTAA_1111), pykF (PSTAA_3283).

Lysine biosynthesis, succinyl-DAP pathway, aspartate => lysine (module M00016, complete in this genome)
(1) L-Aspartate <=> 4-Phospho-L-aspartate. ATP + L-Aspartate <=> ADP + 4-Phospho-L-aspartate (R00480, EC 2.7.2.4). Catalysed by aspartate kinase: PSTAA_0240, lysC (PSTAA_1402).
(2) 4-Phospho-L-aspartate <=> L-Aspartate 4-semialdehyde. L-Aspartate 4-semialdehyde + Orthophosphate + NADP+ <=> 4-Phospho-L-aspartate + NADPH + H+ (R02291, EC 1.2.1.11). Catalysed by aspartate-semialdehyde dehydrogenase: asd-1 (PSTAA_1792).
(3) L-Aspartate 4-semialdehyde <=> (2S,4S)-4-Hydroxy-2,3,4,5-tetrahydrodipicolinate. L-Aspartate 4-semialdehyde + Pyruvate <=> (2S,4S)-4-Hydroxy-2,3,4,5-tetrahydrodipicolinate + H2O (R10147, EC 4.3.3.7). Catalysed by 4-hydroxy-tetrahydrodipicolinate synthase: dapA (PSTAA_2912).
(4) (2S,4S)-4-Hydroxy-2,3,4,5-tetrahydrodipicolinate <=> 2,3,4,5-Tetrahydrodipicolinate. 2,3,4,5-Tetrahydrodipicolinate + NAD+ + H2O <=> (2S,4S)-4-Hydroxy-2,3,4,5-tetrahydrodipicolinate + NADH + H+ (R04198, EC 1.17.1.8). Catalysed by 4-hydroxy-tetrahydrodipicolinate reductase: dapB (PSTAA_3488). Alternatively: 2,3,4,5-Tetrahydrodipicolinate + NADP+ + H2O <=> (2S,4S)-4-Hydroxy-2,3,4,5-tetrahydrodipicolinate + NADPH + H+ (R04199, EC 1.17.1.8). Catalysed by 4-hydroxy-tetrahydrodipicolinate reductase: dapB.
(5) 2,3,4,5-Tetrahydrodipicolinate <=> N-Succinyl-2-L-amino-6-oxoheptanedioate. Succinyl-CoA + 2,3,4,5-Tetrahydrodipicolinate + H2O <=> CoA + N-Succinyl-2-L-amino-6-oxoheptanedioate (R04365, EC 2.3.1.117). Catalysed by 2,3,4,5-tetrahydropyridine-2,6-dicarboxylate N-succinyltransferase: dapD (PSTAA_2977).
(6) N-Succinyl-2-L-amino-6-oxoheptanedioate <=> N-Succinyl-LL-2,6-diaminoheptanedioate. N-Succinyl-LL-2,6-diaminoheptanedioate + 2-Oxoglutarate <=> N-Succinyl-2-L-amino-6-oxoheptanedioate + L-Glutamate (R04475, EC 2.6.1.17). Catalysed by N-succinyldiaminopimelate aminotransferase: PSTAA_2972.
(7) N-Succinyl-LL-2,6-diaminoheptanedioate <=> LL-2,6-Diaminoheptanedioate. N-Succinyl-LL-2,6-diaminoheptanedioate + H2O <=> Succinate + LL-2,6-Diaminoheptanedioate (R02734, EC 3.5.1.18). Catalysed by succinyl-diaminopimelate desuccinylase: dapE (PSTAA_2815).
(8) LL-2,6-Diaminoheptanedioate <=> meso-2,6-Diaminoheptanedioate (R02735, EC 5.1.1.7). Catalysed by diaminopimelate epimerase: dapF (PSTAA_0564).
(9) meso-2,6-Diaminoheptanedioate <=> L-Lysine. meso-2,6-Diaminoheptanedioate <=> L-Lysine + CO2 (R00451, EC 4.1.1.20). Catalysed by diaminopimelate decarboxylase: lysA (PSTAA_0565).

Cobalamin biosynthesis, cobyrinate a,c-diamide => cobalamin (module M00122, complete in this genome)
(1) Cob(II)yrinate a,c diamide <=> Adenosyl cobyrinate a,c diamide. 2 ATP + 2 Cob(II)yrinate a,c diamide + [Reduced NADPH---hemoprotein reductase] <=> 2 Triphosphate + 2 Adenosyl cobyrinate a,c diamide + [Oxidized NADPH---hemoprotein reductase] (R12184, EC 2.5.1.17). Catalysed by cob(I)alamin adenosyltransferase: PSTAA_3323; cob(I)alamin adenosyltransferase: cobO (PSTAA_1323).
(2) Adenosyl cobyrinate a,c diamide <=> Adenosyl cobyrinate hexaamide. Adenosyl cobyrinate a,c diamide + 4 L-Glutamine + 4 ATP + 4 H2O <=> Adenosyl cobyrinate hexaamide + 4 L-Glutamate + 4 Orthophosphate + 4 ADP (R05225, EC 6.3.5.10). Catalysed by adenosylcobyric acid synthase: cobQ (PSTAA_1329).
(3) Adenosyl cobyrinate hexaamide <=> Adenosyl cobinamide. ATP + Adenosyl cobyrinate hexaamide + (R)-1-Aminopropan-2-ol <=> ADP + Orthophosphate + Adenosyl cobinamide (R07302, EC 6.3.1.10). Catalysed by cobalamin biosynthesis protein CobC: cobC (PSTAA_1328); adenosylcobinamide-phosphate synthase: cobD (PSTAA_1327).
(4) Adenosyl cobinamide <=> Adenosyl cobinamide phosphate. Adenosyl cobinamide + ATP <=> Adenosyl cobinamide phosphate + ADP (R05221, EC 2.7.1.156). Catalysed by adenosylcobinamide kinase / adenosylcobinamide-phosphate guanylyltransferase: cobU (PSTAA_1330). Alternatively: Adenosyl cobinamide + GTP <=> Adenosyl cobinamide phosphate + GDP (R06558, EC 2.7.1.156). Catalysed by adenosylcobinamide kinase / adenosylcobinamide-phosphate guanylyltransferase: cobU.
- Alternative to steps 3-4: Adenosyl cobyrinate hexaamide <=> Adenosyl cobinamide phosphate. Adenosyl cobyrinate hexaamide + D-1-Aminopropan-2-ol O-phosphate + ATP <=> Adenosyl cobinamide phosphate + ADP + Orthophosphate (R06529, EC 6.3.1.10). Catalysed by cobalamin biosynthesis protein CobC: cobC; adenosylcobinamide-phosphate synthase: cobD.
(5) Adenosyl cobinamide phosphate <=> Adenosine-GDP-cobinamide. Adenosyl cobinamide phosphate + GTP <=> Adenosine-GDP-cobinamide + Diphosphate (R05222, EC 2.7.7.62). Catalysed by adenosylcobinamide kinase / adenosylcobinamide-phosphate guanylyltransferase: cobU.
(6) New starting compound: Dimethylbenzimidazole <=> N1-(5-Phospho-alpha-D-ribosyl)-5,6-dimethylbenzimidazole. Nicotinate D-ribonucleotide + Dimethylbenzimidazole <=> Nicotinate + N1-(5-Phospho-alpha-D-ribosyl)-5,6-dimethylbenzimidazole + H+ (R04148, EC 2.4.2.21). Catalysed by nicotinate-nucleotide--dimethylbenzimidazole phosphoribosyltransferase: cobT (PSTAA_1331).
(7) N1-(5-Phospho-alpha-D-ribosyl)-5,6-dimethylbenzimidazole <=> alpha-Ribazole. N1-(5-Phospho-alpha-D-ribosyl)-5,6-dimethylbenzimidazole + H2O <=> alpha-Ribazole + Orthophosphate (R04594, EC 3.1.3.73). Catalysed by alpha-ribazole phosphatase: PSTAA_1332.
(8) Adenosine-GDP-cobinamide + alpha-Ribazole <=> Cobamide coenzyme. Cobamide coenzyme + GMP <=> Adenosine-GDP-cobinamide + alpha-Ribazole (R05223, EC 2.7.8.26). Catalysed by adenosylcobinamide-GDP ribazoletransferase: cobS (PSTAA_1333).

Pimeloyl-ACP biosynthesis, BioC-BioH pathway, malonyl-ACP => pimeloyl-ACP (module M00572, complete in this genome)
(1) Malonyl-[acyl-carrier protein] <=> Malonyl-[acp] methyl ester. S-Adenosyl-L-methionine + Malonyl-[acyl-carrier protein] <=> S-Adenosyl-L-homocysteine + Malonyl-[acp] methyl ester (R09543, EC 2.1.1.197). Catalysed by malonyl-CoA O-methyltransferase: bioC (PSTAA_3956).
(2) Malonyl-[acp] methyl ester <=> 3-Ketoglutaryl-[acp] methyl ester. Malonyl-[acp] methyl ester + Malonyl-[acyl-carrier protein] <=> 3-Ketoglutaryl-[acp] methyl ester + CO2 + Acyl-carrier protein (R10115, EC 2.3.1.179, 2.3.1.41). Catalysed by 3-oxoacyl-[acyl-carrier-protein] synthase I: fabB; 3-oxoacyl-[acyl-carrier-protein] synthase II: fabF.
(3) 3-Ketoglutaryl-[acp] methyl ester <=> 3-Hydroxyglutaryl-[acp] methyl ester. 3-Ketoglutaryl-[acp] methyl ester + NADPH + H+ <=> 3-Hydroxyglutaryl-[acp] methyl ester + NADP+ (R10116, EC 1.1.1.100). Catalysed by 3-oxoacyl-[acyl-carrier protein] reductase: PSTAA_2030, fabG-1, fabG-2.
(4) 3-Hydroxyglutaryl-[acp] methyl ester <=> Enoylglutaryl-[acp] methyl ester. 3-Hydroxyglutaryl-[acp] methyl ester <=> Enoylglutaryl-[acp] methyl ester + H2O (R10117, EC 4.2.1.59). Catalysed by 3-hydroxyacyl-[acyl-carrier-protein] dehydratase: fabZ.
(5) Enoylglutaryl-[acp] methyl ester <=> Glutaryl-[acp] methyl ester. Enoylglutaryl-[acp] methyl ester + NADPH + H+ <=> Glutaryl-[acp] methyl ester + NADP+ (R10118, EC 1.3.1.10). Catalysed by enoyl-[acyl-carrier protein] reductase I: PSTAA_2289.
(6) Glutaryl-[acp] methyl ester <=> 3-Ketopimeloyl-[acp] methyl ester. Glutaryl-[acp] methyl ester + Malonyl-[acyl-carrier protein] <=> 3-Ketopimeloyl-[acp] methyl ester + CO2 + Acyl-carrier protein (R10119, EC 2.3.1.179, 2.3.1.41). Catalysed by 3-oxoacyl-[acyl-carrier-protein] synthase I: fabB; 3-oxoacyl-[acyl-carrier-protein] synthase II: fabF.
(7) 3-Ketopimeloyl-[acp] methyl ester <=> 3-Hydroxypimeloyl-[acp] methyl ester. 3-Ketopimeloyl-[acp] methyl ester + NADPH + H+ <=> 3-Hydroxypimeloyl-[acp] methyl ester + NADP+ (R10120, EC 1.1.1.100). Catalysed by 3-oxoacyl-[acyl-carrier protein] reductase: PSTAA_2030, fabG-1, fabG-2.
(8) 3-Hydroxypimeloyl-[acp] methyl ester <=> Enoylpimeloyl-[acp] methyl ester. 3-Hydroxypimeloyl-[acp] methyl ester <=> Enoylpimeloyl-[acp] methyl ester + H2O (R10121, EC 4.2.1.59). Catalysed by 3-hydroxyacyl-[acyl-carrier-protein] dehydratase: fabZ.
(9) Enoylpimeloyl-[acp] methyl ester <=> Pimeloyl-[acyl-carrier protein] methyl ester. Enoylpimeloyl-[acp] methyl ester + NADPH + H+ <=> Pimeloyl-[acyl-carrier protein] methyl ester + NADP+ (R10122, EC 1.3.1.10). Catalysed by enoyl-[acyl-carrier protein] reductase I: PSTAA_2289.
(10) Pimeloyl-[acyl-carrier protein] methyl ester <=> Pimeloyl-[acyl-carrier protein]. Pimeloyl-[acyl-carrier protein] methyl ester + H2O <=> Pimeloyl-[acyl-carrier protein] + Methanol (R09725, EC 3.1.1.85). Catalysed by pimeloyl-[acyl-carrier protein] methyl ester esterase: bioH (PSTAA_3957).

Riboflavin biosynthesis, plants and bacteria, GTP => riboflavin/FMN/FAD (module M00125, complete in this genome)
(1) GTP <=> 2,5-Diamino-6-(5-phospho-D-ribosylamino)pyrimidin-4(3H)-one. GTP + 4 H2O <=> Formate + 2,5-Diamino-6-(5-phospho-D-ribosylamino)pyrimidin-4(3H)-one + 2 Orthophosphate (R00425, EC 3.5.4.25). Catalysed by GTP cyclohydrolase II: ribA (PSTAA_0783); 3,4-dihydroxy 2-butanone 4-phosphate synthase / GTP cyclohydrolase II: ribBA-1 (PSTAA_0777).
(2) 2,5-Diamino-6-(5-phospho-D-ribosylamino)pyrimidin-4(3H)-one <=> 5-Amino-6-(5'-phosphoribosylamino)uracil. 2,5-Diamino-6-(5-phospho-D-ribosylamino)pyrimidin-4(3H)-one + H2O <=> 5-Amino-6-(5'-phosphoribosylamino)uracil + Ammonia (R03459, EC 3.5.4.26). Catalysed by diaminohydroxyphosphoribosylaminopyrimidine deaminase / 5-amino-6-(5-phosphoribosylamino)uracil reductase: ribD (PSTAA_0775).
(3) 5-Amino-6-(5'-phosphoribosylamino)uracil <=> 5-Amino-6-(5'-phospho-D-ribitylamino)uracil. 5-Amino-6-(5'-phospho-D-ribitylamino)uracil + NADP+ <=> 5-Amino-6-(5'-phosphoribosylamino)uracil + NADPH + H+ (R03458, EC 1.1.1.193). Catalysed by diaminohydroxyphosphoribosylaminopyrimidine deaminase / 5-amino-6-(5-phosphoribosylamino)uracil reductase: ribD.
(4) 5-Amino-6-(5'-phospho-D-ribitylamino)uracil <=> 5-Amino-6-(1-D-ribitylamino)uracil. 5-Amino-6-(5'-phospho-D-ribitylamino)uracil + H2O <=> 5-Amino-6-(1-D-ribitylamino)uracil + Orthophosphate (R07280, EC 3.1.3.104). Catalysed by FMN hydrolase / 5-amino-6-(5-phospho-D-ribitylamino)uracil phosphatase: PSTAA_0561.
(5) New starting compound: D-Ribulose 5-phosphate <=> L-3,4-Dihydroxybutan-2-one 4-phosphate. D-Ribulose 5-phosphate <=> L-3,4-Dihydroxybutan-2-one 4-phosphate + Formate (R07281, EC 4.1.99.12). Catalysed by 3,4-dihydroxy 2-butanone 4-phosphate synthase / GTP cyclohydrolase II: ribBA-1.
(6) 5-Amino-6-(1-D-ribitylamino)uracil + L-3,4-Dihydroxybutan-2-one 4-phosphate <=> 6,7-Dimethyl-8-(D-ribityl)lumazine. 5-Amino-6-(1-D-ribitylamino)uracil + L-3,4-Dihydroxybutan-2-one 4-phosphate <=> 6,7-Dimethyl-8-(D-ribityl)lumazine + 2 H2O + Orthophosphate (R04457, EC 2.5.1.78). Catalysed by 6,7-dimethyl-8-ribityllumazine synthase: ribH (PSTAA_0778).
(7) 6,7-Dimethyl-8-(D-ribityl)lumazine <=> Riboflavin. 2 6,7-Dimethyl-8-(D-ribityl)lumazine <=> Riboflavin + 5-Amino-6-(1-D-ribitylamino)uracil (R00066, EC 2.5.1.9). Catalysed by riboflavin synthase: ribE-1 (PSTAA_0776).
(8) Riboflavin <=> FMN. ATP + Riboflavin <=> ADP + FMN (R00549, EC 2.7.1.26). Catalysed by riboflavin kinase / FMN adenylyltransferase: ribF (PSTAA_0928).
(9) FMN <=> FAD. ATP + FMN <=> Diphosphate + FAD (R00161, EC 2.7.7.2). Catalysed by riboflavin kinase / FMN adenylyltransferase: ribF.

Histidine biosynthesis, PRPP => histidine (module M00026, complete in this genome)
(1) 5-Phospho-alpha-D-ribose 1-diphosphate <=> 1-(5-Phospho-D-ribosyl)-ATP. 1-(5-Phospho-D-ribosyl)-ATP + Diphosphate <=> ATP + 5-Phospho-alpha-D-ribose 1-diphosphate (R01071, EC 2.4.2.17). Catalysed by ATP phosphoribosyltransferase: hisG (PSTAA_1008); ATP phosphoribosyltransferase regulatory subunit: hisZ (PSTAA_3757).
(2) 1-(5-Phospho-D-ribosyl)-ATP <=> Phosphoribosyl-AMP. 1-(5-Phospho-D-ribosyl)-ATP + H2O <=> Phosphoribosyl-AMP + Diphosphate (R04035, EC 3.6.1.31). Catalysed by phosphoribosyl-ATP pyrophosphohydrolase: hisE (PSTAA_0389).
(3) Phosphoribosyl-AMP <=> 5-(5-Phospho-D-ribosylaminoformimino)-1-(5-phosphoribosyl)-imidazole-4-carboxamide. Phosphoribosyl-AMP + H2O <=> 5-(5-Phospho-D-ribosylaminoformimino)-1-(5-phosphoribosyl)-imidazole-4-carboxamide (R04037, EC 3.5.4.19). Catalysed by phosphoribosyl-AMP cyclohydrolase: hisI (PSTAA_0390).
(4) 5-(5-Phospho-D-ribosylaminoformimino)-1-(5-phosphoribosyl)-imidazole-4-carboxamide <=> N-(5'-Phospho-D-1'-ribulosylformimino)-5-amino-1-(5''-phospho-D-ribosyl)-4-imidazolecarboxamide (R04640, EC 5.3.1.16). Catalysed by phosphoribosylformimino-5-aminoimidazole carboxamide ribotide isomerase: hisA (PSTAA_4239).
(5) N-(5'-Phospho-D-1'-ribulosylformimino)-5-amino-1-(5''-phospho-D-ribosyl)-4-imidazolecarboxamide <=> D-erythro-1-(Imidazol-4-yl)glycerol 3-phosphate. N-(5'-Phospho-D-1'-ribulosylformimino)-5-amino-1-(5''-phospho-D-ribosyl)-4-imidazolecarboxamide + L-Glutamine <=> D-erythro-1-(Imidazol-4-yl)glycerol 3-phosphate + 1-(5'-Phosphoribosyl)-5-amino-4-imidazolecarboxamide + L-Glutamate (R04558, EC 4.3.2.10). Catalysed by imidazole glycerol-phosphate synthase subunit HisF: hisF1 (PSTAA_4238); imidazole glycerol-phosphate synthase subunit HisH: hisH (PSTAA_4241).
(6) D-erythro-1-(Imidazol-4-yl)glycerol 3-phosphate <=> 3-(Imidazol-4-yl)-2-oxopropyl phosphate. D-erythro-1-(Imidazol-4-yl)glycerol 3-phosphate <=> 3-(Imidazol-4-yl)-2-oxopropyl phosphate + H2O (R03457, EC 4.2.1.19). Catalysed by imidazoleglycerol-phosphate dehydratase: hisB (PSTAA_4242).
(7) 3-(Imidazol-4-yl)-2-oxopropyl phosphate <=> L-Histidinol phosphate. L-Histidinol phosphate + 2-Oxoglutarate <=> 3-(Imidazol-4-yl)-2-oxopropyl phosphate + L-Glutamate (R03243, EC 2.6.1.9). Catalysed by histidinol-phosphate aminotransferase: hisC (PSTAA_1010), hisC2 (PSTAA_2366).
(8) L-Histidinol phosphate <=> L-Histidinol. Reaction R03013. No gene is listed for this step.
(9) L-Histidinol <=> L-Histidinal. L-Histidinol + NAD+ <=> L-Histidinal + NADH + H+ (R03012, EC 1.1.1.23). Catalysed by histidinol dehydrogenase: hisD (PSTAA_1009).
(10) L-Histidinal <=> L-Histidine. L-Histidinal + H2O + NAD+ <=> L-Histidine + NADH + H+ (R01163, EC 1.1.1.23). Catalysed by histidinol dehydrogenase: hisD.

Ubiquinone biosynthesis, prokaryotes, chorismate (+ polyprenyl-PP) => ubiquinol (module M00117, complete in this genome)
(1) Chorismate <=> 4-Hydroxybenzoate. 4-Hydroxybenzoate + Pyruvate <=> Chorismate (R01302, EC 4.1.3.40). Catalysed by chorismate lyase: PSTAA_0482.
(2) 4-Hydroxybenzoate + all-trans-Polyprenyl diphosphate <=> 4-Hydroxy-3-polyprenylbenzoate. all-trans-Polyprenyl diphosphate + 4-Hydroxybenzoate <=> 4-Hydroxy-3-polyprenylbenzoate + Diphosphate (R05000, EC 2.5.1.39). Catalysed by 4-hydroxybenzoate polyprenyltransferase: ubiA (PSTAA_0481).
(3) 4-Hydroxy-3-polyprenylbenzoate <=> 2-Polyprenylphenol. 2-Polyprenylphenol + CO2 <=> 4-Hydroxy-3-polyprenylbenzoate (R04985, EC 4.1.1.98). Catalysed by 4-hydroxy-3-polyprenylbenzoate decarboxylase: PSTAA_0599; flavin prenyltransferase: PSTAA_3770.
(4) 2-Polyprenylphenol <=> 2-Polyprenyl-6-hydroxyphenol. 2-Polyprenylphenol + NADPH + H+ + Oxygen <=> 2-Polyprenyl-6-hydroxyphenol + NADP+ + H2O (R08768, EC 1.14.13.240). Catalysed by 2-polyprenylphenol 6-hydroxylase: ubiF (PSTAA_4217).
(5) 2-Polyprenyl-6-hydroxyphenol <=> 2-Polyprenyl-6-methoxyphenol. 2-Polyprenyl-6-hydroxyphenol + S-Adenosyl-L-methionine <=> 2-Polyprenyl-6-methoxyphenol + S-Adenosyl-L-homocysteine (R08769, EC 2.1.1.222). Catalysed by 2-polyprenyl-6-hydroxyphenyl methylase / 3-demethylubiquinone-9 3-methyltransferase: ubiG (PSTAA_2349).
(6) 2-Polyprenyl-6-methoxyphenol <=> 2-Methoxy-6-all-trans-polyprenyl-1,4-benzoquinol. 2-Polyprenyl-6-methoxyphenol + Oxygen <=> 2-Methoxy-6-all-trans-polyprenyl-1,4-benzoquinol + H2O (R12658, EC 1.14.13.-). Catalysed by 2-octaprenyl-6-methoxyphenol hydroxylase: ubiH (PSTAA_4219).
(7) 2-Methoxy-6-all-trans-polyprenyl-1,4-benzoquinol <=> 5-Methoxy-2-methyl-3-(all-trans-polyprenyl)benzene-1,4-diol. S-Adenosyl-L-methionine + 2-Methoxy-6-all-trans-polyprenyl-1,4-benzoquinol <=> S-Adenosyl-L-homocysteine + 5-Methoxy-2-methyl-3-(all-trans-polyprenyl)benzene-1,4-diol (R09737, EC 2.1.1.201). Catalysed by demethylmenaquinone methyltransferase / 2-methoxy-6-polyprenyl-1,4-benzoquinol methylase: ubiE (PSTAA_0393).
(8) 5-Methoxy-2-methyl-3-(all-trans-polyprenyl)benzene-1,4-diol <=> 3-Demethylubiquinol. 5-Methoxy-2-methyl-3-(all-trans-polyprenyl)benzene-1,4-diol + Reduced acceptor + Oxygen <=> 3-Demethylubiquinol + Acceptor + H2O (R12067, EC 1.14.99.60). Catalysed by 3-demethoxyubiquinol 3-hydroxylase: PSTAA_0689.
(9) 3-Demethylubiquinol <=> Ubiquinol. S-Adenosyl-L-methionine + 3-Demethylubiquinol <=> S-Adenosyl-L-homocysteine + Ubiquinol (R12657, EC 2.1.1.64). Catalysed by 2-polyprenyl-6-hydroxyphenyl methylase / 3-demethylubiquinone-9 3-methyltransferase: ubiG.

C5 isoprenoid biosynthesis, non-mevalonate pathway (module M00096, complete in this genome)
(1) D-Glyceraldehyde 3-phosphate + Pyruvate <=> 1-Deoxy-D-xylulose 5-phosphate. Pyruvate + D-Glyceraldehyde 3-phosphate <=> 1-Deoxy-D-xylulose 5-phosphate + CO2 (R05636, EC 2.2.1.7). Catalysed by 1-deoxy-D-xylulose-5-phosphate synthase: dxs (PSTAA_3795).
(2) 1-Deoxy-D-xylulose 5-phosphate <=> 2-C-Methyl-D-erythritol 4-phosphate. 2-C-Methyl-D-erythritol 4-phosphate + NADP+ <=> 1-Deoxy-D-xylulose 5-phosphate + NADPH + H+ (R05688, EC 1.1.1.267). Catalysed by 1-deoxy-D-xylulose-5-phosphate reductoisomerase: dxr (PSTAA_1566).
(3) 2-C-Methyl-D-erythritol 4-phosphate <=> 4-(Cytidine 5'-diphospho)-2-C-methyl-D-erythritol. 2-C-Methyl-D-erythritol 4-phosphate + CTP <=> 4-(Cytidine 5'-diphospho)-2-C-methyl-D-erythritol + Diphosphate (R05633, EC 2.7.7.60). Catalysed by 2-C-methyl-D-erythritol 4-phosphate cytidylyltransferase: ispD (PSTAA_1583).
(4) 4-(Cytidine 5'-diphospho)-2-C-methyl-D-erythritol <=> 2-Phospho-4-(cytidine 5'-diphospho)-2-C-methyl-D-erythritol. 4-(Cytidine 5'-diphospho)-2-C-methyl-D-erythritol + ATP <=> 2-Phospho-4-(cytidine 5'-diphospho)-2-C-methyl-D-erythritol + ADP (R05634, EC 2.7.1.148). Catalysed by 4-diphosphocytidyl-2-C-methyl-D-erythritol kinase: ipk (PSTAA_3352).
(5) 2-Phospho-4-(cytidine 5'-diphospho)-2-C-methyl-D-erythritol <=> 2-C-Methyl-D-erythritol 2,4-cyclodiphosphate. 2-Phospho-4-(cytidine 5'-diphospho)-2-C-methyl-D-erythritol <=> 2-C-Methyl-D-erythritol 2,4-cyclodiphosphate + CMP (R05637, EC 4.6.1.12). Catalysed by 2-C-methyl-D-erythritol 2,4-cyclodiphosphate synthase: ispF (PSTAA_1591).
(6) 2-C-Methyl-D-erythritol 2,4-cyclodiphosphate <=> 1-Hydroxy-2-methyl-2-butenyl 4-diphosphate. 2-C-Methyl-D-erythritol 2,4-cyclodiphosphate + 2 Reduced ferredoxin <=> 1-Hydroxy-2-methyl-2-butenyl 4-diphosphate + H2O + 2 Oxidized ferredoxin (R08689, EC 1.17.7.1). Catalysed by (E)-4-hydroxy-3-methylbut-2-enyl-diphosphate synthase: ispG (PSTAA_3193). Alternatively: 1-Hydroxy-2-methyl-2-butenyl 4-diphosphate + H2O + Oxidized flavodoxin <=> 2-C-Methyl-D-erythritol 2,4-cyclodiphosphate + Reduced flavodoxin (R10859, EC 1.17.7.3). Catalysed by (E)-4-hydroxy-3-methylbut-2-enyl-diphosphate synthase: ispG.
(7) 1-Hydroxy-2-methyl-2-butenyl 4-diphosphate <=> Isopentenyl diphosphate. 1-Hydroxy-2-methyl-2-butenyl 4-diphosphate + 2 Reduced ferredoxin + 2 H+ <=> Isopentenyl diphosphate + 2 Oxidized ferredoxin + H2O (R05884, EC 1.17.7.4). Catalysed by 4-hydroxy-3-methylbut-2-en-1-yl diphosphate reductase: ispH (PSTAA_0932).
(8) Isopentenyl diphosphate <=> Dimethylallyl diphosphate (R01123, EC 5.3.3.2). Catalysed by isopentenyl-diphosphate Delta-isomerase: PSTAA_3969.

Deoxyribonucleotide biosynthesis, ADP/GDP/CDP/UDP => dATP/dGTP/dCTP/dUTP (module M00053, complete in this genome)
(1) ADP <=> dADP. dADP + Thioredoxin disulfide + H2O <=> Thioredoxin + ADP (R02017, EC 1.17.4.1). Catalysed by ribonucleoside-diphosphate reductase alpha chain: PSTAA_0130, nrdA (PSTAA_1665); ribonucleoside-diphosphate reductase beta chain: nrdB (PSTAA_1664).
(2) dADP <=> dATP. ATP + dADP <=> ADP + dATP (R01137, EC 2.7.4.6). Catalysed by nucleoside-diphosphate kinase: ndk (PSTAA_3197).
(3) New starting compound: GDP <=> dGDP. dGDP + Thioredoxin disulfide + H2O <=> GDP + Thioredoxin (R02019, EC 1.17.4.1). Catalysed by ribonucleoside-diphosphate reductase alpha chain: PSTAA_0130, nrdA; ribonucleoside-diphosphate reductase beta chain: nrdB.
(4) dGDP <=> dGTP. ATP + dGDP <=> ADP + dGTP (R01857, EC 2.7.4.6). Catalysed by nucleoside-diphosphate kinase: ndk.
(5) New starting compound: CDP <=> dCDP. dCDP + Thioredoxin disulfide + H2O <=> Thioredoxin + CDP (R02024, EC 1.17.4.1). Catalysed by ribonucleoside-diphosphate reductase alpha chain: PSTAA_0130, nrdA; ribonucleoside-diphosphate reductase beta chain: nrdB.
(6) dCDP <=> dCTP. ATP + dCDP <=> ADP + dCTP (R02326, EC 2.7.4.6). Catalysed by nucleoside-diphosphate kinase: ndk.
(7) New starting compound: UDP <=> dUDP. dUDP + Thioredoxin disulfide + H2O <=> Thioredoxin + UDP (R02018, EC 1.17.4.1). Catalysed by ribonucleoside-diphosphate reductase alpha chain: PSTAA_0130, nrdA; ribonucleoside-diphosphate reductase beta chain: nrdB.
(8) dUDP <=> dUTP. ATP + dUDP <=> ADP + dUTP (R02331, EC 2.7.4.6). Catalysed by nucleoside-diphosphate kinase: ndk.

Gluconeogenesis, oxaloacetate => fructose-6P (module M00003, complete in this genome)
(1) Oxaloacetate <=> Phosphoenolpyruvate. ATP + Oxaloacetate <=> ADP + Phosphoenolpyruvate + CO2 (R00341, EC 4.1.1.49). Catalysed by phosphoenolpyruvate carboxykinase (ATP): pckA (PSTAA_0346).
(2) Phosphoenolpyruvate <=> 2-Phospho-D-glycerate. Reaction R00658 (eno), as in step 9 of module M00001.
(3) 2-Phospho-D-glycerate <=> 3-Phospho-D-glycerate. Reaction R01518 (gpmA), as in step 8 of module M00001.
(4) 3-Phospho-D-glycerate <=> 3-Phospho-D-glyceroyl phosphate. Reaction R01512 (pgk), as in step 7 of module M00001.
(5) 3-Phospho-D-glyceroyl phosphate <=> D-Glyceraldehyde 3-phosphate. Reaction R01061 (PSTAA_0545, gap-2), as in step 6 of module M00001.
(6) D-Glyceraldehyde 3-phosphate <=> Glycerone phosphate. Reaction R01015 (tpiA), as in step 5 of module M00001.
(7) Glycerone phosphate + D-Glyceraldehyde 3-phosphate <=> D-Fructose 1,6-bisphosphate. Reaction R01068 (fda), as in step 4 of module M00001.
(8) D-Fructose 1,6-bisphosphate <=> D-Fructose 6-phosphate. D-Fructose 1,6-bisphosphate + H2O <=> D-Fructose 6-phosphate + Orthophosphate (R00762, EC 3.1.3.11). Catalysed by fructose-1,6-bisphosphatase I: fbp (PSTAA_0377).
